# Cardiolipin Biosynthesis CL(8:0/10:0/20:0/i-24:0) (SMP0304431)

Organism: Mus musculus
Category: Metabolite Pathway / Metabolic

## Summary
Cardiolipin (CL) is an important component of the inner mitochondrial membrane where it constitutes about 20% of the total lipid composition. It is essential for the optimal function of numerous enzymes that are involved in mitochondrial energy metabolism (Wikipedia). Cardiolipin biosynthesis occurs mainly in the mitochondria, but there also exists an alternative synthesis route for CDP-diacylglycerol that takes place in the endoplasmic reticulum. This second route may supplement this pathway. All membrane-localized enzymes are coloured dark green in the image. First, dihydroxyacetone phosphate (or glycerone phosphate) from glycolysis is used by the cytosolic enzyme glycerol-3-phosphate dehydrogenase [NAD(+)] to synthesize sn-glycerol 3-phosphate. Second, the mitochondrial outer membrane enzyme glycerol-3-phosphate acyltransferase esterifies an acyl-group to the sn-1 position of sn-glycerol 3-phosphate to form 1-acyl-sn-glycerol 3-phosphate (lysophosphatidic acid or LPA). Third, the enzyme 1-acyl-sn-glycerol-3-phosphate acyltransferase converts LPA into phosphatidic acid (PA or 1,2-diacyl-sn-glycerol 3-phosphate) by esterifying an acyl-group to the sn-2 position of the glycerol backbone. PA is then transferred to the inner mitochondrial membrane to continue cardiolipin synthesis. Fourth, magnesium-dependent phosphatidate cytidylyltransferase catalyzes the conversion of PA into CDP-diacylglycerol. Fifth, CDP-diacylglycerol--glycerol-3-phosphate 3-phosphatidyltransferase synthesizes phosphatidylglycerophosphate (PGP). Sixth, phosphatidylglycerophosphatase and protein-tyrosine phosphatase dephosphorylates PGP to form phosphatidylglycerol (PG). Last, cardiolipin synthase catalyzes the synthesis of cardiolipin by transferring a phosphatidyl group from a second CDP-diacylglycerol to PG. It requires a divalent metal cation cofactor.

## References
PMID 3027100, PMID 3755721, PMID 3015943, PMID 1721057, PMID 16682971, PMID 16141072